Glutamate metabolism in Homo sapiens
Subsystem of V (opencobra/cobratoolbox), a genome-scale metabolic model of Homo sapiens. It holds 12 reactions and 15 genes.

reaction | equation | compartment | EC | gene rule | PMID
ALATA_L: L-alanine transaminase | 2-Oxoglutarate + L-Alanine <-> L-Glutamate + Pyruvate | cytosol | 2.6.1.2 | (GPT) or (GPT2) | -
GLNS: glutamine synthetase | ATP + L-Glutamate + Ammonium -> ADP + L-Glutamine + H+ + Phosphate | cytosol | 6.3.1.2 | (GLUL) or (LGSN) | -
GLUDC: Glutamate Decarboxylase | L-Glutamate + H+ -> 4-Aminobutanoate + CO2 | cytosol | 4.1.1.15 | (GAD1) or (GAD2) or (GAD1) | -
CBPSam: carbamoyl-phosphate synthase (ammonia) (mitochondria | 2 ATP + Bicarbonate + Ammonium -> 2 ADP + Carbamoyl phosphate + 2 H+ + Phosphate | mitochondrion | 6.3.4.16, 6.3.5.5 | (CPS1) or (CPS1) | -
GLUNm: glutaminase (mitochondrial) | L-Glutamine + H2O -> L-Glutamate + Ammonium | mitochondrion | 1.4.1.13, 1.4.7.1, 3.5.1.2 | (GLS) or (GLS2) or (GLS2) | -
ABTArm: 4-aminobutyrate transaminase, reversible (mitochondrial) | 4-Aminobutanoate + 2-Oxoglutarate <-> L-Glutamate + Succinic semialdehyde | mitochondrion | 2.6.1.19 | (ABAT) or (ABAT) | -
GLUDxm: glutamate dehydrogenase (NAD) (mitochondrial) | L-Glutamate + H2O + Nicotinamide adenine dinucleotide <-> 2-Oxoglutarate + H+ + Nicotinamide adenine dinucleotide - reduced + Ammonium | mitochondrion | - | (GLUD2) or (GLUD1) | -
GLUDym: glutamate dehydrogenase (NADP), mitochondrial | L-Glutamate + H2O + Nicotinamide adenine dinucleotide phosphate <-> 2-Oxoglutarate + H+ + Nicotinamide adenine dinucleotide phosphate - reduced + Ammonium | mitochondrion | 1.4.1.13, 1.4.1.3, 1.4.1.4 | (GLUD2) or (GLUD1) | -
SSALxm: succinate-semialdehyde dehydrogenase (NAD) reversible (mitochondrial) | H2O + Nicotinamide adenine dinucleotide + Succinic semialdehyde -> 2 H+ + Nicotinamide adenine dinucleotide - reduced + Succinate | mitochondrion | 1.2.1.16, 1.2.1.24 | (ALDH5A1) or (ALDH5A1) | -
GTHO: glutathione oxidoreductase | Oxidized glutathione + H+ + Nicotinamide adenine dinucleotide phosphate - reduced -> 2 Reduced glutathione + Nicotinamide adenine dinucleotide phosphate | cytosol | - | GSR | -
GTHOm: glutathione oxidoreductase | Oxidized glutathione + H+ + Nicotinamide adenine dinucleotide phosphate - reduced -> 2 Reduced glutathione + Nicotinamide adenine dinucleotide phosphate | mitochondrion | 1.8.1.7 | GSR | -
P5CDm: 1-pyrroline-5-carboxylate dehydrogenase, mitochondrial | 1-Pyrroline-5-carboxylate + 2 H2O + Nicotinamide adenine dinucleotide -> L-Glutamate + H+ + Nicotinamide adenine dinucleotide - reduced | mitochondrion | 1.2.1.88, 1.5.1.12 | (ALDH4A1) or (ALDH4A1) | -